Oscillatoria-nigro-viridis (paromita98/RECONSTRUCTION-OF-GENOME-SCALE-METABOLIC-MODEL): sulfide oxidation IV (metazoa)
Organism: an organism or community that the file does not name
4 reactions.

1. Sulfur:oxygen oxidoreductase, EC 1.13.11.18
   H2O + O2 + S => H+ + Sulfite  (cytosol)

2. thiosulfate:cyanide sulfurtranserase, EC 2.8.1.1
   HCN + H2S2O3 => H+ + Sulfite + Thiocyanate  (cytosol)

3. S-sulfanylglutathione:oxygen oxidoreductase, EC 1.13.11.18
   H2O + O2 + S-Sulfanylglutathione => 2 H+ + GSH + Sulfite  (cytosol)

4. R08677, EC 1.13.11.18
   H+ + GSH + S <=> S-Sulfanylglutathione  (cytosol)